KBase model GCF_000215705.1: Lysine biosynthesis
Organism: Ramlibacter tataouinensis TTB310
9 reactions and 6 genes.
The model file names no subsystems; reactions are grouped by the subsystem or pathway that their identifiers have in BiGG, VMH, KEGG or MetaCyc, so a group may be only a fragment of its pathway.

- 2-Oxoglutarate + L-2-Aminoadipate ⇌ L-Glutamate + 2-Oxoadipate in the cytosol. L-2-Aminoadipate:2-oxoglutarate aminotransferase (EC 2.6.1.39), encoded by RTA_RS02725.
- L-2-Amino-6-oxopimelate → H2O + H+ + tetrahydrodipicolinate in the cytosol. rxn03012 (EC 3.5.99.-), no gene assigned.
- CoA + N-Succinyl-L-2-amino-6-oxopimelate → H2O + Succinyl-CoA + tetrahydrodipicolinate in the cytosol. Succinyl-CoA:2,3,4,5-tetrahydropyridine-2,6-dicarboxylate N-succinyltransferase (EC 2.3.1.117), encoded by RTA_RS10740.
- H2O + N-Succinyl-L-2,6-diaminopimelate ⇌ Succinate + LL-2,6-Diaminopimelate in the cytosol. N-Succinyl-LL-2,6-diaminoheptanedioate amidohydrolase (EC 3.5.1.18), encoded by RTA_RS10750.
- LL-2,6-Diaminopimelate ⇌ meso-2,6-Diaminopimelate in the cytosol. LL-2,6-Diaminoheptanedioate 2-epimerase (EC 5.1.1.7), encoded by RTA_RS04865.
- ATP + meso-2,6-Diaminopimelate + UDP-N-acetylmuramoyl-L-alanyl-D-glutamate → ADP + Phosphate + H+ + UDP-N-acetylmuramoyl-L-alanyl-D-gamma-glutamyl-meso-2-6-diaminopimelate in the cytosol. UDP-N-acetylmuramoyl-L-alanyl-D-glutamate:(L)-meso-2,6-diaminoheptanedioate gamma-ligase (ADP-forming) (EC 6.3.2.13), encoded by RTA_RS04935.
- ATP + Ala-Ala + UDP-N-acetylmuramoyl-L-alanyl-D-gamma-glutamyl-meso-2-6-diaminopimelate → ADP + Phosphate + H+ + UDP-N-acetylmuramoyl-L-alanyl-D-glutamyl-6-carboxy-L-lysyl-D-alanyl- D-alanine in the cytosol. UDP-N-acetylmuramoyl-L-alanyl-D-glutamyl-meso-2,6-diaminoheptanedioate:D-alanyl-D-alanine ligase(ADP-forming) (EC 6.3.2.10, 6.3.2.15), no gene assigned.
- H+ + meso-2,6-Diaminopimelate → CO2 + L-Lysine in the cytosol. meso-2,6-diaminoheptanedioate carboxy-lyase (L-lysine-forming) (EC 4.1.1.20), encoded by RTA_RS04060.
- NADPH + H+ + Dihydrodipicolinate → NADP + tetrahydrodipicolinate in the cytosol. 2,3,4,5-Tetrahydrodipicolinate:NADP+ oxidoreductase (EC 1.3.1.26), no gene assigned.